beta-Alanine metabolism - Pseudomonas putida W619
KEGG pathway ppw00410
Organism: Pseudomonas putida W619 (Prokaryotes > Bacteria > other Gammaproteobacteria > Pseudomonas)
Genes are placed on KEGG's reference pathway by orthology. The organism may not use every step.
Class: Metabolism > Metabolism of other amino acids

## Pyrimidine degradation, uracil => beta-alanine, thymine => 3-aminoisobutanoate (module M00046, complete in this genome)
1. Uracil <=> 5,6-Dihydrouracil. 5,6-Dihydrouracil + NAD+ <=> Uracil + NADH + H+ (R00977, EC 1.3.1.1). Catalysed by dihydropyrimidine dehydrogenase (NAD+) subunit PreT: PputW619_1835; dihydropyrimidine dehydrogenase (NAD+) subunit PreA: PputW619_1834.
2. 5,6-Dihydrouracil <=> 3-Ureidopropionate. 5,6-Dihydrouracil + H2O <=> 3-Ureidopropionate (R02269, EC 3.5.2.2). Catalysed by dihydropyrimidinase: PputW619_1836.
3. 3-Ureidopropionate <=> beta-Alanine. 3-Ureidopropionate + H2O <=> beta-Alanine + CO2 + Ammonia (R00905, EC 3.5.1.6). Catalysed by beta-ureidopropionase / N-carbamoyl-L-amino-acid hydrolase: PputW619_1838.
4. New starting compound: Thymine => (R)-5,6-Dihydrothymine. (R)-5,6-Dihydrothymine + NAD+ <=> Thymine + NADH + H+ (R11026, EC 1.3.1.1). Catalysed by dihydropyrimidine dehydrogenase (NAD+) subunit PreT: PputW619_1835; dihydropyrimidine dehydrogenase (NAD+) subunit PreA: PputW619_1834.
5. (R)-5,6-Dihydrothymine => (R)-3-Ureidoisobutyrate. (R)-5,6-Dihydrothymine + H2O <=> (R)-3-Ureidoisobutyrate (R03055, EC 3.5.2.2). Catalysed by dihydropyrimidinase: PputW619_1836.
6. (R)-3-Ureidoisobutyrate => (R)-3-Amino-2-methylpropanoate. (R)-3-Ureidoisobutyrate + H2O <=> (R)-3-Amino-2-methylpropanoate + CO2 + Ammonia (R04666, EC 3.5.1.6). Catalysed by beta-ureidopropionase / N-carbamoyl-L-amino-acid hydrolase: PputW619_1838.

## Further reactions
Propanoyl-CoA <=> Propenoyl-CoA. Electron-transferring flavoprotein + Propanoyl-CoA <=> Reduced electron-transferring flavoprotein + Propenoyl-CoA (R04432, EC 1.3.8.1). Catalysed by butyryl-CoA dehydrogenase: PputW619_3455.
Propanoyl-CoA <=> Propenoyl-CoA. Propanoyl-CoA + Oxygen <=> Propenoyl-CoA + Hydrogen peroxide (R12356, EC 1.3.3.6). Catalysed by acyl-CoA oxidase: PputW619_4651.
Propenoyl-CoA <=> 3-Hydroxypropionyl-CoA. 3-Hydroxypropionyl-CoA <=> Propenoyl-CoA + H2O (R03045, EC 4.2.1.17). Catalysed by enoyl-CoA hydratase: PputW619_2625, PputW619_3454; 3-hydroxyacyl-CoA dehydrogenase / enoyl-CoA hydratase / 3-hydroxybutyryl-CoA epimerase / enoyl-CoA isomerase: PputW619_1652.
3-Oxopropanoate => Acetyl-CoA. 3-Oxopropanoate + CoA + NAD+ <=> Acetyl-CoA + CO2 + NADH + H+ (R00705, EC 1.2.1.18, 1.2.1.27). Catalysed by malonate-semialdehyde dehydrogenase (acetylating) / methylmalonate-semialdehyde dehydrogenase: PputW619_0767, PputW619_2619, PputW619_4566.
3-Oxopropanoate => Acetyl-CoA. 3-Oxopropanoate + CoA + NADP+ <=> Acetyl-CoA + CO2 + NADPH + H+ (R00706, EC 1.2.1.18). Catalysed by malonate-semialdehyde dehydrogenase (acetylating) / methylmalonate-semialdehyde dehydrogenase: PputW619_0767, PputW619_2619, PputW619_4566.
3-Oxopropanoate <=> beta-Alanine. L-Alanine + 3-Oxopropanoate <=> Pyruvate + beta-Alanine (R00907, EC 2.6.1.18). Catalysed by beta-alanine--pyruvate transaminase: PputW619_4567.
beta-Alanine => Pantothenate. ATP + (R)-Pantoate + beta-Alanine <=> AMP + Diphosphate + Pantothenate (R02473, EC 6.3.2.1). Catalysed by pantoate--beta-alanine ligase: PputW619_0733.
4-Aminobutyraldehyde => 4-Aminobutanoate. 4-Aminobutyraldehyde + NAD+ + H2O <=> 4-Aminobutanoate + NADH + H+ (R02549, EC 1.2.1.19). Catalysed by aminobutyraldehyde dehydrogenase: PputW619_4136.

## Modules complete in this genome
Pyrimidine degradation, uracil => beta-alanine, thymine => 3-aminoisobutanoate (M00046)
